Cardiolipin Biosynthesis CL(20:3(11Z,14Z,17Z)/16:1(9Z)/16:0/18:4(6Z,9Z,12Z,15Z)) (SMP0236215)

Organism: Homo sapiens
Category: Metabolite Pathway / Metabolic

Summary
Cardiolipin (CL) is an important component of the inner mitochondrial membrane where it constitutes about 20% of the total lipid composition. It is essential for the optimal function of numerous enzymes that are involved in mitochondrial energy metabolism (Wikipedia). Cardiolipin biosynthesis occurs mainly in the mitochondria, but there also exists an alternative synthesis route for CDP-diacylglycerol that takes place in the endoplasmic reticulum. This second route may supplement this pathway. All membrane-localized enzymes are coloured dark green in the image. First, dihydroxyacetone phosphate (or glycerone phosphate) from glycolysis is used by the cytosolic enzyme glycerol-3-phosphate dehydrogenase [NAD(+)] to synthesize sn-glycerol 3-phosphate. Second, the mitochondrial outer membrane enzyme glycerol-3-phosphate acyltransferase esterifies an acyl-group to the sn-1 position of sn-glycerol 3-phosphate to form 1-acyl-sn-glycerol 3-phosphate (lysophosphatidic acid or LPA). Third, the enzyme 1-acyl-sn-glycerol-3-phosphate acyltransferase converts LPA into phosphatidic acid (PA or 1,2-diacyl-sn-glycerol 3-phosphate) by esterifying an acyl-group to the sn-2 position of the glycerol backbone. PA is then transferred to the inner mitochondrial membrane to continue cardiolipin synthesis. Fourth, magnesium-dependent phosphatidate cytidylyltransferase catalyzes the conversion of PA into CDP-diacylglycerol. Fifth, CDP-diacylglycerol--glycerol-3-phosphate 3-phosphatidyltransferase synthesizes phosphatidylglycerophosphate (PGP). Sixth, phosphatidylglycerophosphatase and protein-tyrosine phosphatase dephosphorylates PGP to form phosphatidylglycerol (PG). Last, cardiolipin synthase catalyzes the synthesis of cardiolipin by transferring a phosphatidyl group from a second CDP-diacylglycerol to PG. It requires a divalent metal cation cofactor.

Reactions among these elements
1. Dihydroxyacetone phosphate + NADH => Glycerol 3-phosphate + NAD; catalysed by Glycerol-3-phosphate dehydrogenase [NAD(+)], cytoplasmic (GPD1)

Proteins
Glycerol-3-phosphate dehydrogenase [NAD(+)], cytoplasmic (GPD1, P21695); 1-Acyl-sn-glycerol-3-phosphate acyltransferase epsilon (AGPAT5, Q9NUQ2); Phosphatidate cytidylyltransferase 2 (CDS2, O95674); CDP-diacylglycerol--glycerol-3-phosphate 3-phosphatidyltransferase, mitochondrial (PGS1, Q32NB8); Phosphatidylglycerophosphatase and protein-tyrosine phosphatase 1 (PTPMT1, Q8WUK0); Cardiolipin synthase (CRLS1, Q9UJA2); Glycerol-3-phosphate acyltransferase

Genes in the diagram
GPAM

Metabolites
Coenzyme A; Cytidine monophosphate; Cytidine triphosphate; Dihydroxyacetone phosphate; Eicosatrienoyl-CoA; Glycerol 3-phosphate; Hydrogen Ion; NAD; NADH; Palmitoleyl-CoA; PG(16:0/16:0); Phosphate; Pyrophosphate; Water

References
PMID 16678169, PMID 21173190, PMID 22409430, PMID 18238778, PMID 16460752, PMID 24549054, PMID 7772607, PMID 14702039, PMID 17974005